Pathway: Arginine biosynthesis - Ehrlichia chaffeensis Jax
KEGG pathway echj00220
Organism: Ehrlichia chaffeensis Jax (Prokaryotes > Bacteria > Alphaproteobacteria > Ehrlichia)
The steps and any description are KEGG's general ones. This genome's genes are matched to them by orthology.
Class: Metabolism > Amino acid metabolism

Ornithine biosynthesis, glutamate => ornithine (module M00028, complete in this genome)
(1) L-Glutamate => N-Acetyl-L-glutamate. Acetyl-CoA + L-Glutamate <=> CoA + N-Acetyl-L-glutamate (R00259, EC 2.3.1.1). Catalysed by glutamate N-acetyltransferase / amino-acid N-acetyltransferase: argJ (ECHJAX_0456).
(2) N-Acetyl-L-glutamate => N-Acetyl-L-glutamate 5-phosphate. ATP + N-Acetyl-L-glutamate <=> ADP + N-Acetyl-L-glutamate 5-phosphate (R02649, EC 2.7.2.8). Catalysed by acetylglutamate kinase: argB (ECHJAX_0537).
(3) N-Acetyl-L-glutamate 5-phosphate => N-Acetyl-L-glutamate 5-semialdehyde. N-Acetyl-L-glutamate 5-semialdehyde + Orthophosphate + NADP+ <=> N-Acetyl-L-glutamate 5-phosphate + NADPH + H+ (R03443, EC 1.2.1.38). Catalysed by N-acetyl-gamma-glutamyl-phosphate reductase: argC (ECHJAX_0147).
(4) N-Acetyl-L-glutamate 5-semialdehyde => N-Acetylornithine. N-Acetylornithine + 2-Oxoglutarate <=> N-Acetyl-L-glutamate 5-semialdehyde + L-Glutamate (R02283, EC 2.6.1.11). Catalysed by acetylornithine/N-succinyldiaminopimelate aminotransferase: argD (ECHJAX_0264).
(5) N-Acetylornithine <=> L-Ornithine. N-Acetylornithine + L-Glutamate <=> L-Ornithine + N-Acetyl-L-glutamate (R02282, EC 2.3.1.35). Catalysed by glutamate N-acetyltransferase / amino-acid N-acetyltransferase: argJ.

Arginine biosynthesis, ornithine => arginine (module M00844, complete in this genome)
(1) Carbamoyl phosphate + L-Ornithine => L-Citrulline. Carbamoyl phosphate + L-Ornithine <=> Orthophosphate + L-Citrulline (R01398, EC 2.1.3.3). Catalysed by ornithine carbamoyltransferase: argF (ECHJAX_1004).
(2) L-Citrulline + L-Aspartate => N-(L-Arginino)succinate. ATP + L-Citrulline + L-Aspartate <=> AMP + Diphosphate + N-(L-Arginino)succinate (R01954, EC 6.3.4.5). Catalysed by argininosuccinate synthase: argG (ECHJAX_0453).
(3) N-(L-Arginino)succinate => L-Arginine + Fumarate. N-(L-Arginino)succinate <=> Fumarate + L-Arginine (R01086, EC 4.3.2.1). Catalysed by argininosuccinate lyase: argH (ECHJAX_0221).

Ornithine-ammonia cycle (module M00978, partly present)
(1) Ammonia => L-Glutamine. ATP + L-Glutamate + Ammonia <=> ADP + Orthophosphate + L-Glutamine (R00253, EC 6.3.1.2). Catalysed by glutamine synthetase: ECHJAX_0178, glnA (ECHJAX_0996).
(2) L-Glutamine => Carbamoyl phosphate. 2 ATP + L-Glutamine + HCO3- + H2O <=> 2 ADP + Orthophosphate + L-Glutamate + Carbamoyl phosphate (R00575, EC 6.3.5.5). Catalysed by carbamoyl-phosphate synthase large subunit: carB (ECHJAX_0735); carbamoyl-phosphate synthase small subunit: carA (ECHJAX_0618).
(3) Carbamoyl phosphate => L-Citrulline. Reaction R01398 (argF), as in step 1 of module M00844.
(4) L-Citrulline => N-(L-Arginino)succinate. Reaction R01954 (argG), as in step 2 of module M00844.
(5) N-(L-Arginino)succinate => L-Arginine. Reaction R01086 (argH), as in step 3 of module M00844.
(6) L-Arginine => CO2 + Ammonia. Reaction R13308. No gene is listed for this step.

Further reactions
L-Glutamate <=> Ammonia. L-Glutamate + NAD+ + H2O <=> 2-Oxoglutarate + Ammonia + NADH + H+ (R00243, EC 1.4.1.2). Catalysed by glutamate dehydrogenase: ECHJAX_0371.
L-Glutamine => Ammonia. L-Glutamine + H2O <=> L-Glutamate + Ammonia (R00256, EC 3.5.1.2, 6.3.5.5). Catalysed by carbamoyl-phosphate synthase large subunit: carB; carbamoyl-phosphate synthase small subunit: carA; phosphoribosylformylglycinamidine synthase subunit PurQ / glutaminase: ECHJAX_0752.
2-Oxoglutarate => L-Glutamate. L-Aspartate + 2-Oxoglutarate <=> Oxaloacetate + L-Glutamate (R00355, EC 2.6.1.1). Catalysed by aspartate aminotransferase: ECHJAX_0403.

Compounds on the reference map, across all species
CO2; Ammonia; L-Glutamate; 2-Oxoglutarate; L-Aspartate; L-Arginine; L-Glutamine; L-Ornithine; Urea; Fumarate; Carbamoyl phosphate; HCO3-; L-Citrulline; N-Acetylornithine; N-Acetyl-L-glutamate; Urea-1-carboxylate; N-Acetyl-L-glutamate 5-semialdehyde; N-(L-Arginino)succinate; N-Acetyl-L-glutamate 5-phosphate; N-Acetyl-L-citrulline; LysW-L-glutamate; LysW-L-glutamyl 5-phosphate; LysW-L-glutamate 5-semialdehyde; LysW-L-ornithine

Modules complete in this genome
Ornithine biosynthesis, glutamate => ornithine (M00028)
Arginine biosynthesis, ornithine => arginine (M00844)

Related pathways
Citrate cycle (TCA cycle); Pyrimidine metabolism; Alanine, aspartate and glutamate metabolism; Arginine and proline metabolism; D-Amino acid metabolism; Nitrogen metabolism
